# Teichoic acid biosynthesis - Salmonella enterica subsp. enterica serovar Choleraesuis
KEGG pathway sec00552
Organism: Salmonella enterica subsp. enterica serovar Choleraesuis (Prokaryotes > Bacteria > Enterobacteria > Salmonella)
Genes are placed on KEGG's reference pathway by orthology. The organism may not use every step.
Class: Metabolism > Glycan biosynthesis and metabolism

Reactions
- di-trans,poly-cis-Undecaprenyl diphosphate => di-trans,poly-cis-Undecaprenyl phosphate. di-trans,poly-cis-Undecaprenyl diphosphate + H2O <=> di-trans,poly-cis-Undecaprenyl phosphate + Orthophosphate (R05627, EC 3.6.1.27). Catalysed by undecaprenyl-diphosphatase: bacA (SCH_3152); undecaprenyl-diphosphatase: ybjG (SCH_0859).
- UDP-N-acetyl-D-glucosamine + di-trans,poly-cis-Undecaprenyl phosphate => N-Acetyl-alpha-D-glucosaminyl-diphospho-ditrans,octacis-undecaprenol. UDP-N-acetyl-D-glucosamine + di-trans,poly-cis-Undecaprenyl phosphate <=> N-Acetyl-alpha-D-glucosaminyl-diphospho-ditrans,octacis-undecaprenol + UMP (R12859, EC 2.7.8.33). Catalysed by UDP-GlcNAc:undecaprenyl-phosphate/decaprenyl-phosphate GlcNAc-1-phosphate transferase: wecA (SCH_3823).
